213.62 (emmamglass/Bacterial_Pathogens_GENRE_Database): Arginine and proline metabolism
Organism: Helicobacter cinaedi
22 reactions and 20 genes.
The model file names no subsystems; reactions are grouped by the subsystem or pathway that their identifiers have in BiGG, VMH, KEGG or MetaCyc, so a group may be only a fragment of its pathway.
Identifiers like hcb:HCBAA847_0357 are KEGG genes, often of other species, which seem to stand in for this genome's matching genes.

- (2S)-2-amino-5-[(3-aminopropyl)amino]pentanoate + H+ -> CO2 + Spermidine in the cytosol. carboxyspermidine carboxy-lyase (spermidine-forming) (EC 4.1.1.-, 4.1.1.96), encoded by hcb:HCBAA847_0357.
- (2S)-2-amino-4-[(3-aminopropyl)amino]butanoate + H+ -> Bis(3-aminopropyl)amine + CO2 in the cytosol. carboxynorspermidine carboxy-lyase (norspermidine-forming) (EC 4.1.1.-, 4.1.1.96), encoded by hcb:HCBAA847_0357.
- NADP + L-Proline <-> 1-Pyrroline-5-carboxylate + NADPH + 2 H+ in the cytosol. 1-pyrroline-5-carboxylate reductase (EC 1.5.1.2), encoded by aka:TKWG_11425 or hcp:HCN_0361.
- NAD + L-Proline <-> NADH + 2 H+ + 1-Pyrroline-5-carboxylate in the cytosol. 1-pyrroline-5-carboxylate reductase (EC 1.5.1.2), encoded by aka:TKWG_11425 or hcp:HCN_0361.
- trans-4-Hydroxy-L-proline + NAD <-> 3-Hydroxy-L-1-pyrroline-5-carboxylate + NADH + 2 H+ in the cytosol. HPROa (EC 1.5.1.2), encoded by aka:TKWG_11425 or hcp:HCN_0361.
- NADP + trans-4-Hydroxy-L-proline <-> NADPH + 2 H+ + 3-Hydroxy-L-1-pyrroline-5-carboxylate in the cytosol. L-hydroxyproline dehydrogenase (NADP) (EC 1.5.1.2), encoded by aka:TKWG_11425 or hcp:HCN_0361.
- (2S,4R)-2-amino-4-hydroxypentanedioate + 2-Oxoglutarate <-> (2R)-2-hydroxy-4-oxopentanedioate + L-Glutamate in the cytosol. L-erythro-4-Hydroxyglutamate:2-oxoglutarate aminotransferase (EC 2.6.1.1, 2.6.1.23), encoded by hcp:HCN_0865.
- N-Acetylornithine + L-Glutamate <-> Ornithine + N-Acetyl-L-glutamate in the cytosol. 2-N-acetyl-L-ornithine:L-glutamate N-acetyltransferase (EC 2.3.1.35), encoded by hcp:HCN_1828.
- Ornithine + Carbamoylphosphate -> Citrulline + Phosphate + H+ in the cytosol. Carbamoyl-phosphate:L-ornithine carbamoyltransferase (EC 2.1.3.3), encoded by csci:HDCHBGLK_00892 or hcp:HCN_0150.
- N-Acetyl-L-glutamate + ATP <-> n-acetylglutamyl-phosphate + ADP in the cytosol. ACETYLGLUTKIN-RXN (EC 2.7.2.8), encoded by hcp:HCN_1568.
- NADPH + H+ + n-acetylglutamyl-phosphate <-> NADP + Phosphate + 2-Acetamido-5-oxopentanoate in the cytosol. N-Acetyl-G-Glutamyl-Phosphate Reductase, Irreversible, Mitochondrial (EC 1.2.1.38), encoded by hcp:HCN_1796.
- 2-Oxoglutarate + N-Acetylornithine <-> 2-Acetamido-5-oxopentanoate + L-Glutamate in the cytosol. 2-N-acetyl-L-ornithine:2-oxoglutarate 5-aminotransferase (EC 2.6.1.11), encoded by hcp:HCN_1883.
- Acetyl-CoA + L-Glutamate -> CoA + H+ + N-Acetyl-L-glutamate in the cytosol. Amino-Acid N-Acetyltransferase (EC 2.3.1.1), encoded by hcp:HCN_1828 or hcp:HCN_1963.
- ATP + L-Glutamate <-> L-Glutamyl 5-phosphate + ADP in the cytosol. ATP-L-glutamate 5-phosphotransferase (EC 2.7.2.11), encoded by hcp:HCN_0685.
- NADPH + H+ + L-Glutamyl 5-phosphate -> L-Glutamate5-semialdehyde + NADP + Phosphate in the cytosol. Glutamate-5-Semialdehyde Dehydrogenase, Glyoxysome (EC 1.2.1.41), encoded by hcp:HCN_1694.
- gamma-Glutamyl-GABA + H2O <-> GABA + L-Glutamate in the cytosol. 4-(Glutamylamino)butanoate amidohydrolase (EC 3.5.1.94), encoded by epe:CI789_04200.
- 4-Guanidinobutanamide + H2O -> 4-Guanidinobutanoate + NH3 in the cytosol. 4-Guanidinobutanamide amidohydrolase (EC 3.5.1.4), encoded by lagg:B0E33_10030.
- Creatinine + H2O + H+ <-> N-Methylhydantoin + NH3 in the cytosol. Creatinine iminohydrolase (EC 3.5.4.1, 3.5.4.21), encoded by loki:Lokiarch_40350.
- L-Proline -> D-Proline in the cytosol. Proline Racemase (EC 5.1.1.4), encoded by hdi:HDIA_0807.
- L-Arginine + H+ <-> CO2 + Agmatine in the cytosol. ARGDC (EC 4.1.1.19), encoded by hcp:HCN_2005.
- Agmatine + H2O -> N-Carbamoylputrescine + NH3 in the cytosol. AGMATINE-DEIMINASE-RXN (EC 3.5.3.12), encoded by hcp:HCN_0945.
- N-Carbamoylputrescine + H2O + 2 H+ -> CO2 + NH3 + Putrescine in the cytosol. N-Carbamoylputrescine amidohydrolase (EC 3.5.1.53), encoded by hcp:HCN_0519.

Genes: hcp:HCN_1568, csci:HDCHBGLK_00892, hcp:HCN_0150, hcp:HCN_1828, hcp:HCN_1963, hcb:HCBAA847_0357, aka:TKWG_11425, hcp:HCN_0361, hcp:HCN_0865, hcp:HCN_0685, hcp:HCN_0945, epe:CI789_04200, hcp:HCN_1883, lagg:B0E33_10030, hcp:HCN_0519, loki:Lokiarch_40350, hcp:HCN_1796, hcp:HCN_1694, hdi:HDIA_0807, hcp:HCN_2005